De Novo Triacylglycerol Biosynthesis TG(16:1(9Z)/18:3(6Z,9Z,12Z)/22:2(13Z,16Z)) (SMP0089613, PW090633)

Organism: Rattus norvegicus
Category: Metabolic

Description
A triglyceride (TG, triacylglycerol, TAG, or triacylglyceride) is an ester derived from glycerol and three fatty acids. Triglycerides are the main constituents of body fat in humans and other animals, as well as vegetable fat. They are also present in the blood to enable the bidirectional transference of adipose fat and blood glucose from the liver, and are a major component of human skin oils (Wikipedia). De novo biosynthesis of triglycerides is also known as the phosphatidic acid pathway, and it is mainly associated with the liver and adipose tissue. All membrane-localized enzymes are coloured dark green in the image. First, dihydroxyacetone phosphate (or glycerone phosphate) from glycolysis is used by the cytosolic enzyme glycerol-3-phosphate dehydrogenase [NAD(+)] to synthesize sn-glycerol 3-phosphate. Second, the mitochondrial outer membrane enzyme glycerol-3-phosphate acyltransferase esterifies an acyl-group to the sn-1 position of sn-glycerol 3-phosphate to form 1-acyl-sn-glycerol 3-phosphate (lysophosphatidic acid or LPA). The next three steps are localized to the endoplasmic reticulum membrane. The enzyme 1-acyl-sn-glycerol-3-phosphate acyltransferase converts LPA into phosphatidic acid (1,2-diacyl-sn-glycerol 3-phosphate) by esterifying an acyl-group to the sn-2 position of the glycerol backbone. Next, magnesium-dependent phosphatidate phosphatase catalyzes the conversion of phosphatidic acid into diacylglycerol. Last, the enzyme diacylglycerol O-acyltransferase synthesizes triacylglycerol from diacylglycerol and a fatty acyl-CoA.

Proteins
Glycerol-3-phosphate dehydrogenase [NAD(+)] (Gpd1l, D3ZAP9); Glycerol-3-phosphate acyltransferase 2, mitochondrial (Gpat2, D3ZI76); 1-acylglycerol-3-phosphate O-acyltransferase 1; Lipin 2; Diacylglycerol O-acyltransferase 1 (Dgat1, Q9ERM3)

Metabolites
Coenzyme A; DG(16:1(9Z)/18:3(6Z,9Z,12Z)/0:0); Dihydroxyacetone phosphate; Docosadienoyl-CoA; Glycerol 3-phosphate; Hydrogen Ion; LPA(16:1(9Z)/0:0); NAD; NADH; PA(16:1(9Z)/18:3(6Z,9Z,12Z)); Palmitoleyl-CoA; Phosphate; TG(16:1(9Z)/18:3(6Z,9Z,12Z)/22:2(13Z,16Z)); Water; gamma-Linolenoyl-CoA

Reactions
1. NADH + Dihydroxyacetone phosphate + Hydrogen Ion => NAD + Glycerol 3-phosphate; catalysed by Glycerol-3-phosphate dehydrogenase [NAD(+)], cytoplasmic (Gpd1l)
2. Palmitoleyl-CoA + Glycerol 3-phosphate => Coenzyme A + LPA(16:1(9Z)/0:0); catalysed by Glycerol-3-phosphate acyltransferase 2, mitochondrial (Gpat2)
3. Transport: LPA(16:1(9Z)/0:0) [Mitochondrial Outer Membrane] => LPA(16:1(9Z)/0:0) [Endoplasmic Reticulum Membrane]
4. LPA(16:1(9Z)/0:0) + gamma-Linolenoyl-CoA => Coenzyme A + PA(16:1(9Z)/18:3(6Z,9Z,12Z)); catalysed by 1-acylglycerol-3-phosphate O-acyltransferase 1
5. PA(16:1(9Z)/18:3(6Z,9Z,12Z)) + Water => DG(16:1(9Z)/18:3(6Z,9Z,12Z)/0:0) + Phosphate; catalysed by Lipin 2
6. DG(16:1(9Z)/18:3(6Z,9Z,12Z)/0:0) + Docosadienoyl-CoA => Coenzyme A + TG(16:1(9Z)/18:3(6Z,9Z,12Z)/22:2(13Z,16Z)); catalysed by Diacylglycerol O-acyltransferase (Dgat1)

Linked pathways
Glycolysis via Dihydroxyacetone phosphate